Beta oxidation of unsaturated fatty acids (n-9) (peroxisomal) in Homo sapiens
Subsystem of ecModel_batch (SysBioChalmers/EnzymeConstrained_humanModels), a genome-scale metabolic model of Homo sapiens. It holds 42 reactions and 9 genes.

1. (arm) (arm_HMR_3326)
   hexacosenoyl-CoA + O2 -> pmet_HMR_3326  (peroxisome)
   Genes: ACOX3 or ACOX1

2. (No1) (HMR_3326No1)
   12.8601 prot_O15254 [extracellular] + pmet_HMR_3326 [peroxisome] -> H2O2 [peroxisome] + trans,cis-2,17-hexacosadienoyl-CoA [peroxisome]
   Genes: ACOX3

3. (No1) (HMR_3327No1)
   H2O [peroxisome] + trans,cis-2,17-hexacosadienoyl-CoA [peroxisome] + 1.5288e-07 prot_P40939 [extracellular] + 1.5288e-07 prot_Q08426 [extracellular] + 1.5288e-07 prot_P42126 [extracellular] + 1.5288e-07 prot_O75521 [extracellular] -> 3(S)-hydroxy-hexacosenoyl-CoA [peroxisome]
   Genes: HADHA and EHHADH and ECI1 and ECI2

4. (No1) (HMR_3328No1)
   3(S)-hydroxy-hexacosenoyl-CoA [peroxisome] + NAD+ [peroxisome] + 1.5288e-07 prot_Q08426 [extracellular] + 1.5288e-07 prot_P09110 [extracellular] + 1.5288e-07 prot_P51659 [extracellular] -> 3-oxo-hexacosenoyl-CoA [peroxisome] + H+ [peroxisome] + NADH [peroxisome]
   Genes: ACAA1 and EHHADH and HSD17B4

5. (No1) (HMR_3329No1)
   3-oxo-hexacosenoyl-CoA [peroxisome] + CoA [peroxisome] + 1.8769e-05 prot_P09110 [extracellular] + 1.8769e-05 prot_Q9ULV0 [extracellular] -> (15Z)-tetracosenoyl-CoA [peroxisome] + acetyl-CoA [peroxisome]
   Genes: ACAA1 and MYO5B

6. (arm) (arm_HMR_3330)
   (15Z)-tetracosenoyl-CoA + O2 -> pmet_HMR_3330  (peroxisome)
   Genes: ACOX3 or ACOX1

7. (No1) (HMR_3330No1)
   12.8601 prot_O15254 [extracellular] + pmet_HMR_3330 [peroxisome] -> H2O2 [peroxisome] + trans,cis-2,15-tetracosadienoyl-CoA [peroxisome]
   Genes: ACOX3

8. (No1) (HMR_3331No1)
   H2O [peroxisome] + trans,cis-2,15-tetracosadienoyl-CoA [peroxisome] + 1.5288e-07 prot_P40939 [extracellular] + 1.5288e-07 prot_Q08426 [extracellular] + 1.5288e-07 prot_P42126 [extracellular] + 1.5288e-07 prot_O75521 [extracellular] -> 3(S)-hydroxy-cis-15-tetracosaenoyl-CoA [peroxisome]
   Genes: HADHA and EHHADH and ECI1 and ECI2

9. (No1) (HMR_3332No1)
   3(S)-hydroxy-cis-15-tetracosaenoyl-CoA [peroxisome] + NAD+ [peroxisome] + 1.5288e-07 prot_Q08426 [extracellular] + 1.5288e-07 prot_P09110 [extracellular] + 1.5288e-07 prot_P51659 [extracellular] -> 3-oxo-cis-15-tetracosaenoyl-CoA [peroxisome] + H+ [peroxisome] + NADH [peroxisome]
   Genes: ACAA1 and EHHADH and HSD17B4

10. (No1) (HMR_3333No1)
   3-oxo-cis-15-tetracosaenoyl-CoA [peroxisome] + CoA [peroxisome] + 1.8769e-05 prot_P09110 [extracellular] + 1.8769e-05 prot_Q9ULV0 [extracellular] -> (13Z)-docosenoyl-CoA [peroxisome] + acetyl-CoA [peroxisome]
   Genes: ACAA1 and MYO5B

11. (arm) (arm_HMR_3334)
   (13Z)-docosenoyl-CoA + O2 -> pmet_HMR_3334  (peroxisome)
   Genes: ACOX3 or ACOX1

12. (No1) (HMR_3334No1)
   12.8601 prot_O15254 [extracellular] + pmet_HMR_3334 [peroxisome] -> H2O2 [peroxisome] + trans,cis-2,13-docosadienoyl-CoA [peroxisome]
   Genes: ACOX3

13. (No1) (HMR_3335No1)
   H2O [peroxisome] + trans,cis-2,13-docosadienoyl-CoA [peroxisome] + 1.5288e-07 prot_P40939 [extracellular] + 1.5288e-07 prot_Q08426 [extracellular] + 1.5288e-07 prot_P42126 [extracellular] + 1.5288e-07 prot_O75521 [extracellular] -> 3(S)-hydroxy-13-cis-docosenoyl-CoA [peroxisome]
   Genes: HADHA and EHHADH and ECI1 and ECI2

14. (No1) (HMR_3336No1)
   3(S)-hydroxy-13-cis-docosenoyl-CoA [peroxisome] + NAD+ [peroxisome] + 1.5288e-07 prot_Q08426 [extracellular] + 1.5288e-07 prot_P09110 [extracellular] + 1.5288e-07 prot_P51659 [extracellular] -> 3-oxo-13cis-docosenoyl-CoA [peroxisome] + H+ [peroxisome] + NADH [peroxisome]
   Genes: ACAA1 and EHHADH and HSD17B4

15. (No1) (HMR_3337No1)
   3-oxo-13cis-docosenoyl-CoA [peroxisome] + CoA [peroxisome] + 1.8769e-05 prot_P09110 [extracellular] + 1.8769e-05 prot_Q9ULV0 [extracellular] -> (11Z)-eicosenoyl-CoA [peroxisome] + acetyl-CoA [peroxisome]
   Genes: ACAA1 and MYO5B

16. (arm) (arm_HMR_3338)
   (11Z)-eicosenoyl-CoA + O2 -> pmet_HMR_3338  (peroxisome)
   Genes: ACOX3 or ACOX1

17. (No1) (HMR_3338No1)
   12.8601 prot_O15254 [extracellular] + pmet_HMR_3338 [peroxisome] -> H2O2 [peroxisome] + trans,cis-2,11-eicosadienoyl-CoA [peroxisome]
   Genes: ACOX3

18. (No2) (HMR_3338No2)
   12.8601 prot_Q15067 [extracellular] + pmet_HMR_3338 [peroxisome] -> H2O2 [peroxisome] + trans,cis-2,11-eicosadienoyl-CoA [peroxisome]
   Genes: ACOX1

19. (No2) (HMR_3334No2)
   12.8601 prot_Q15067 [extracellular] + pmet_HMR_3334 [peroxisome] -> H2O2 [peroxisome] + trans,cis-2,13-docosadienoyl-CoA [peroxisome]
   Genes: ACOX1

20. (No2) (HMR_3330No2)
   12.8601 prot_Q15067 [extracellular] + pmet_HMR_3330 [peroxisome] -> H2O2 [peroxisome] + trans,cis-2,15-tetracosadienoyl-CoA [peroxisome]
   Genes: ACOX1

21. (No2) (HMR_3326No2)
   12.8601 prot_Q15067 [extracellular] + pmet_HMR_3326 [peroxisome] -> H2O2 [peroxisome] + trans,cis-2,17-hexacosadienoyl-CoA [peroxisome]
   Genes: ACOX1

22. (arm) (arm_HMR_3342)
   O2 + oleoyl-CoA -> pmet_HMR_3342  (peroxisome)
   Genes: ACOX3 or ACOX1

23. (No1) (HMR_3342No1)
   12.8601 prot_O15254 [extracellular] + pmet_HMR_3342 [peroxisome] -> H2O2 [peroxisome] + trans,cis-octadeca-2,9-dienoyl-CoA [peroxisome]
   Genes: ACOX3

24. (No1) (HMR_3343No1)
   H2O [peroxisome] + trans,cis-octadeca-2,9-dienoyl-CoA [peroxisome] + 1.5288e-07 prot_P40939 [extracellular] + 1.5288e-07 prot_Q08426 [extracellular] + 1.5288e-07 prot_P42126 [extracellular] + 1.5288e-07 prot_O75521 [extracellular] -> (S)-3-hydroxyoleyleoyl-CoA [peroxisome]
   Genes: HADHA and EHHADH and ECI1 and ECI2

25. (No1) (HMR_3344No1)
   (S)-3-hydroxyoleyleoyl-CoA [peroxisome] + NAD+ [peroxisome] + 1.5288e-07 prot_Q08426 [extracellular] + 1.5288e-07 prot_P09110 [extracellular] + 1.5288e-07 prot_P51659 [extracellular] -> 3-oxooleoyl-CoA [peroxisome] + H+ [peroxisome] + NADH [peroxisome]
   Genes: ACAA1 and EHHADH and HSD17B4

26. (No1) (HMR_3345No1)
   3-oxooleoyl-CoA [peroxisome] + CoA [peroxisome] + 1.8769e-05 prot_P09110 [extracellular] + 1.8769e-05 prot_Q9ULV0 [extracellular] -> 7-hexadecenoyl-CoA [peroxisome] + acetyl-CoA [peroxisome]
   Genes: ACAA1 and MYO5B

27. (arm) (arm_HMR_3346)
   7-hexadecenoyl-CoA + O2 -> pmet_HMR_3346  (peroxisome)
   Genes: ACOX3 or ACOX1

28. (No1) (HMR_3346No1)
   12.8601 prot_O15254 [extracellular] + pmet_HMR_3346 [peroxisome] -> H2O2 [peroxisome] + trans,cis-hexadeca-2,7-dienoyl-CoA [peroxisome]
   Genes: ACOX3

29. (No1) (HMR_3347No1)
   H2O [peroxisome] + trans,cis-hexadeca-2,7-dienoyl-CoA [peroxisome] + 1.5288e-07 prot_P40939 [extracellular] + 1.5288e-07 prot_Q08426 [extracellular] + 1.5288e-07 prot_P42126 [extracellular] + 1.5288e-07 prot_O75521 [extracellular] -> (S)-3-hydroxy-7-hexadecenoyl-CoA [peroxisome]
   Genes: HADHA and EHHADH and ECI1 and ECI2

30. (No1) (HMR_3348No1)
   (S)-3-hydroxy-7-hexadecenoyl-CoA [peroxisome] + NAD+ [peroxisome] + 1.5288e-07 prot_Q08426 [extracellular] + 1.5288e-07 prot_P09110 [extracellular] + 1.5288e-07 prot_P51659 [extracellular] -> 3-oxo-7-hexadecenoyl-CoA [peroxisome] + H+ [peroxisome] + NADH [peroxisome]
   Genes: ACAA1 and EHHADH and HSD17B4

31. (No1) (HMR_3349No1)
   3-oxo-7-hexadecenoyl-CoA [peroxisome] + CoA [peroxisome] + 1.8769e-05 prot_P09110 [extracellular] + 1.8769e-05 prot_Q9ULV0 [extracellular] -> 5-tetradecenoyl-CoA [peroxisome] + acetyl-CoA [peroxisome]
   Genes: ACAA1 and MYO5B

32. (arm) (arm_HMR_3350)
   5-tetradecenoyl-CoA + O2 -> pmet_HMR_3350  (peroxisome)
   Genes: ACOX3 or ACOX1

33. (No1) (HMR_3350No1)
   12.8601 prot_O15254 [extracellular] + pmet_HMR_3350 [peroxisome] -> H2O2 [peroxisome] + trans,cis-myristo-2,5-dienoyl-CoA [peroxisome]
   Genes: ACOX3

34. (No2) (HMR_3350No2)
   12.8601 prot_Q15067 [extracellular] + pmet_HMR_3350 [peroxisome] -> H2O2 [peroxisome] + trans,cis-myristo-2,5-dienoyl-CoA [peroxisome]
   Genes: ACOX1

35. (No2) (HMR_3346No2)
   12.8601 prot_Q15067 [extracellular] + pmet_HMR_3346 [peroxisome] -> H2O2 [peroxisome] + trans,cis-hexadeca-2,7-dienoyl-CoA [peroxisome]
   Genes: ACOX1

36. (No2) (HMR_3342No2)
   12.8601 prot_Q15067 [extracellular] + pmet_HMR_3342 [peroxisome] -> H2O2 [peroxisome] + trans,cis-octadeca-2,9-dienoyl-CoA [peroxisome]
   Genes: ACOX1

37. (arm) (arm_HMR_3364)
   O2 + palmitoleoyl-CoA -> pmet_HMR_3364  (peroxisome)
   Genes: ACOX3 or ACOX1

38. (No1) (HMR_3364No1)
   12.8601 prot_O15254 [extracellular] + pmet_HMR_3364 [peroxisome] -> H2O2 [peroxisome] + trans,cis-hexadeca-2,9-dienoyl-CoA [peroxisome]
   Genes: ACOX3

39. (No2) (HMR_3364No2)
   12.8601 prot_Q15067 [extracellular] + pmet_HMR_3364 [peroxisome] -> H2O2 [peroxisome] + trans,cis-hexadeca-2,9-dienoyl-CoA [peroxisome]
   Genes: ACOX1

40. (arm) (arm_HMR_3369)
   (7Z)-tetradecenoyl-CoA + O2 -> pmet_HMR_3369  (peroxisome)
   Genes: ACOX3 or ACOX1

41. (No1) (HMR_3369No1)
   12.8601 prot_O15254 [extracellular] + pmet_HMR_3369 [peroxisome] -> H2O2 [peroxisome] + trans,cis-myristo-2,7-dienoyl-CoA [peroxisome]
   Genes: ACOX3

42. (No2) (HMR_3369No2)
   12.8601 prot_Q15067 [extracellular] + pmet_HMR_3369 [peroxisome] -> H2O2 [peroxisome] + trans,cis-myristo-2,7-dienoyl-CoA [peroxisome]
   Genes: ACOX1